One subsystem of KBase model GCF_001046955.1, a genome-scale metabolic model of Marinovum algicola DG 898: 3 reactions and 19 genes.
The model file names no subsystems; reactions are grouped by the subsystem or pathway that their identifiers have in BiGG, VMH, KEGG or MetaCyc, so a group may be only a fragment of its pathway.

1. ATP:glycerol 3-phosphotransferase, EC 2.7.1.30
   ATP + Glycerol ⇌ ADP + H+ + Glycerol-3-phosphate  (cytosol)
   Genes: MALG_RS10265

2. Glycerol:NAD+ oxidoreductase, EC 1.1.1.-, 1.1.1.1, 1.1.1.21
   NAD + Glycerol ⇌ NADH + H+ + D-Glyceraldehyde  (cytosol)
   Genes: MALG_RS21580 and MALG_RS11005 and MALG_RS12280 and MALG_RS02995

3. D-Glyceraldehyde:NAD+ oxidoreductase, EC 1.2.1.3
   H2O + NAD + D-Glyceraldehyde → NADH + 2 H+ + Glycerate  (cytosol)
   Genes: MALG_RS05620 and MALG_RS03760 and MALG_RS00310 and MALG_RS23630 and MALG_RS18675 and MALG_RS21585 and MALG_RS23460 and MALG_RS23940 and MALG_RS01895 and MALG_RS04655 and MALG_RS03700 and MALG_RS16830 and MALG_RS16940 and MALG_RS09745

Subsystem: Glycerolipid metabolism